LPL_RA12 (Devlin-Moyer/macaw): Carbon fixation in photosynthetic organisms
Organism: Lactiplantibacillus plantarum WCFS1
3 reactions and 6 genes.

reaction | equation | compartment | EC | gene rule | PMID
R00761: D-fructose-6-phosphate D-erythrose-4-phosphate-lyase (adding phosphate; acetyl-phosphate-forming) | Orthophosphate + D-Fructose 6-phosphate <-> H2O + Acetyl phosphate + D-Erythrose 4-phosphate | system | 4.1.2.22 | lp_2659 or lp_3551 | -
R01067: D-Fructose 6-phosphate:D-glyceraldehyde-3-phosphate glycolaldehyde transferase | D-Fructose 6-phosphate + D-Glyceraldehyde 3-phosphate <-> D-Xylulose 5-phosphate + D-Erythrose 4-phosphate | system | 2.2.1.1 | lp_1083 or lp_3135 or lp_3538 | -
R01829: sedoheptulose 1,7-bisphosphate D-glyceraldehyde-3-phosphate-lyase | Sedoheptulose 1,7-bisphosphate <-> Glycerone phosphate + D-Erythrose 4-phosphate | system | 4.1.2.13 | lp_0330 | -

Genes: lp_2659, lp_3551, lp_1083, lp_3135, lp_3538, lp_0330